BiGGr 562_46724: Transport (part 2 of 2)
Organism: Escherichia coli (genome 562.46724)
132 reactions and 101 genes.
The model file names no subsystems; reactions are grouped by the subsystem or pathway that their identifiers have in BiGG, VMH, KEGG or MetaCyc, so a group may be only a fragment of its pathway.

reaction | equation | compartment | EC | gene rule | PMID
__Ecoli_panGEMs__PGP161abcpp: Phosphatidylglycerophosphate transport via ABC system (n-C16:1, periplasm) | ATP(4-) [cytosol] + water [cytosol] + Phosphatidylglycerophosphate (dihexadec-9-enoyl, n-C16:1) [cytosol] → ADP(3-) [cytosol] + hydron [cytosol] + Phosphatidylglycerophosphate (dihexadec-9-enoyl, n-C16:1) [periplasm] + hydrogenphosphate [cytosol] | several | - | DOCAPOMN_03580 | -
__Ecoli_panGEMs__PGP181abcpp: Phosphatidylglycerophosphate transport via ABC system (n-C18:1, periplasm) | ATP(4-) [cytosol] + water [cytosol] + Phosphatidylglycerophosphate (dioctadec-11-enoyl, n-C18:1) [cytosol] → ADP(3-) [cytosol] + hydron [cytosol] + Phosphatidylglycerophosphate (dioctadec-11-enoyl, n-C18:1) [periplasm] + hydrogenphosphate [cytosol] | several | - | DOCAPOMN_03580 | -
__Ecoli_panGEMs__PA120abcpp: Phosphatidate transport via ABC system (n-C12:0, periplasm) | ATP(4-) [cytosol] + water [cytosol] + 1,2-didodecanoyl-sn-glycerol 3-phosphate [cytosol] → ADP(3-) [cytosol] + hydron [cytosol] + 1,2-didodecanoyl-sn-glycerol 3-phosphate [periplasm] + hydrogenphosphate [cytosol] | several | - | DOCAPOMN_03580 | -
__Ecoli_panGEMs__PA181abcpp: Phosphatidate transport via ABC system (n-C18:1, periplasm) | ATP(4-) [cytosol] + water [cytosol] + 1,2-dioctadec-11-enoyl-sn-glycerol 3-phosphate [cytosol] → ADP(3-) [cytosol] + hydron [cytosol] + 1,2-dioctadec-11-enoyl-sn-glycerol 3-phosphate [periplasm] + hydrogenphosphate [cytosol] | several | - | DOCAPOMN_03580 | -
__Ecoli_panGEMs__2AGPG140tipp: 2-Acyl-sn-glycero-3-phosphoglycerol (n-C14:0) transporter via facilitated diffusion (periplasm) | 2-Acyl-sn-glycero-3-phosphoglycerol (n-C14:0) [periplasm] → 2-Acyl-sn-glycero-3-phosphoglycerol (n-C14:0) [cytosol] | several | - | DOCAPOMN_00998 | -
__Ecoli_panGEMs__2AGPG160tipp: 2-Acyl-sn-glycero-3-phosphoglycerol (n-C16:0) transporter via facilitated diffusion (periplasm) | 2-Acyl-sn-glycero-3-phosphoglycerol (n-C16:0) [periplasm] → 2-Acyl-sn-glycero-3-phosphoglycerol (n-C16:0) [cytosol] | several | - | DOCAPOMN_00998 | -
__Ecoli_panGEMs__PG160abcpp: Phosphatidylglycerol transport via ABC system (n-C16:0, periplasm) | ATP(4-) [cytosol] + water [cytosol] + Phosphatidylglycerol (dihexadecanoyl, n-C16:0) [cytosol] → ADP(3-) [cytosol] + hydron [cytosol] + Phosphatidylglycerol (dihexadecanoyl, n-C16:0) [periplasm] + hydrogenphosphate [cytosol] | several | - | DOCAPOMN_03580 | -
__Ecoli_panGEMs__PGP140abcpp: Phosphatidylglycerophosphate transport via ABC system (n-C14:0, periplasm) | ATP(4-) [cytosol] + water [cytosol] + Phosphatidylglycerophosphate (ditetradecanoyl, n-C14:0) [cytosol] → ADP(3-) [cytosol] + hydron [cytosol] + Phosphatidylglycerophosphate (ditetradecanoyl, n-C14:0) [periplasm] + hydrogenphosphate [cytosol] | several | - | DOCAPOMN_03580 | -
__Ecoli_panGEMs__MALTHXtexi: Maltohexaose transport via diffusion (extracellular to periplasm) irreversible | Maltohexaose [extracellular space] → Maltohexaose [periplasm] | several | - | DOCAPOMN_05043 | -
__Ecoli_panGEMs__MALTHXabcpp: Maltohexaose transport via ABC system (periplasm) | ATP(4-) [cytosol] + water [cytosol] + Maltohexaose [periplasm] → ADP(3-) [cytosol] + hydron [cytosol] + Maltohexaose [cytosol] + hydrogenphosphate [cytosol] | several | - | DOCAPOMN_05045 and DOCAPOMN_05047 and DOCAPOMN_05046 and DOCAPOMN_05044 | -
__Ecoli_panGEMs__23DAPPAtex: 2,3-diaminopropionate transport via diffusion | 2,3-diaminopropionate [extracellular space] ⇌ 2,3-diaminopropionate [periplasm] | several | - | DOCAPOMN_04353 or DOCAPOMN_03565 or DOCAPOMN_02807 or DOCAPOMN_01613 | -
__Ecoli_panGEMs__MPTG: Murein polymerizing transglycosylase | 2 undecaprenyldiphospho-N-acetyl-(N-acetylglucosaminyl)muramoyl-L-alanyl-D-gamma-glutamyl-meso-2,6-diaminopimeloyl-D-alanyl-D-alanine(4-) [cytosol] → 2 hydron [cytosol] + Two linked disacharide pentapeptide murein units (uncrosslinked, middle of chain) [periplasm] + 2 ditrans,polycis-undecaprenyl diphosphate(3-) [cytosol] | several | - | (DOCAPOMN_03253 and DOCAPOMN_04581 and DOCAPOMN_00607) or (DOCAPOMN_00444 and DOCAPOMN_03253 and DOCAPOMN_04581) or (DOCAPOMN_01322 and DOCAPOMN_03253 and DOCAPOMN_04581) or (DOCAPOMN_04469 and DOCAPOMN_03253 and DOCAPOMN_04581) | -
__Ecoli_panGEMs__MPTG2: Murein polymerizing transglycosylase 2 (three linked units) | Two linked disacharide pentapeptide murein units (uncrosslinked, middle of chain) [periplasm] + undecaprenyldiphospho-N-acetyl-(N-acetylglucosaminyl)muramoyl-L-alanyl-D-gamma-glutamyl-meso-2,6-diaminopimeloyl-D-alanyl-D-alanine(4-) [cytosol] → hydron [cytosol] + Three linked disacharide pentapeptide murein units (uncrosslinked, middle of chain) [periplasm] + ditrans,polycis-undecaprenyl diphosphate(3-) [cytosol] | several | - | (DOCAPOMN_04469 and DOCAPOMN_03253 and DOCAPOMN_04581) or (DOCAPOMN_03253 and DOCAPOMN_04581 and DOCAPOMN_00607) or (DOCAPOMN_00444 and DOCAPOMN_03253 and DOCAPOMN_04581) or (DOCAPOMN_01322 and DOCAPOMN_03253 and DOCAPOMN_04581) | -
GLCtex:2: glucose transport via diffusion (extracellular to periplasm) | D-glucopyranose [extracellular space] ⇌ D-glucopyranose [periplasm] | several | - | DOCAPOMN_04353 or DOCAPOMN_03565 or DOCAPOMN_02807 or DOCAPOMN_01613 | -
__Ecoli_panGEMs__COLIPAabcpp: Core oligosaccharide lipid A transport via ABC system (periplasm) | ATP(4-) [cytosol] + Core oligosaccharide lipid A [cytosol] + water [cytosol] → ADP(3-) [cytosol] + Core oligosaccharide lipid A [periplasm] + hydron [cytosol] + hydrogenphosphate [cytosol] | several | - | DOCAPOMN_03580 | -
__Ecoli_panGEMs__COLIPAabctex: Core oligosaccharide lipid A transport via ABC system (periplasm to extracellular) | ATP(4-) [cytosol] + Core oligosaccharide lipid A [periplasm] + water [cytosol] → ADP(3-) [cytosol] + Core oligosaccharide lipid A [extracellular space] + hydron [cytosol] + hydrogenphosphate [cytosol] | several | - | DOCAPOMN_03907 and DOCAPOMN_00615 and DOCAPOMN_04800 and DOCAPOMN_00614 and DOCAPOMN_00616 and DOCAPOMN_04614 and DOCAPOMN_04801 | -
__Ecoli_panGEMs__PE141abcpp: Phosphatidylethanolamine transport via ABC system (n-C14:1, periplasm) | ATP(4-) [cytosol] + water [cytosol] + Phosphatidylethanolamine (ditetradec-7-enoyl, n-C14:1) [cytosol] → ADP(3-) [cytosol] + hydron [cytosol] + Phosphatidylethanolamine (ditetradec-7-enoyl, n-C14:1) [periplasm] + hydrogenphosphate [cytosol] | several | - | DOCAPOMN_03580 | -
__Ecoli_panGEMs__PE161abcpp: Phosphatidylethanolamine transport via ABC system (n-C16:1, periplasm) | ATP(4-) [cytosol] + water [cytosol] + Phosphatidylethanolamine (dihexadec-9enoyl, n-C16:1) [cytosol] → ADP(3-) [cytosol] + hydron [cytosol] + Phosphatidylethanolamine (dihexadec-9enoyl, n-C16:1) [periplasm] + hydrogenphosphate [cytosol] | several | - | DOCAPOMN_03580 | -
__Ecoli_panGEMs__PG140abcpp: Phosphatidylglycerol transport via ABC system (n-C14:0, periplasm) | ATP(4-) [cytosol] + water [cytosol] + Phosphatidylglycerol (ditetradecanoyl, n-C14:0) [cytosol] → ADP(3-) [cytosol] + hydron [cytosol] + Phosphatidylglycerol (ditetradecanoyl, n-C14:0) [periplasm] + hydrogenphosphate [cytosol] | several | - | DOCAPOMN_03580 | -
__Ecoli_panGEMs__PG141abcpp: Phosphatidylglycerol transport via ABC system (n-C14:1, periplasm) | ATP(4-) [cytosol] + water [cytosol] + Phosphatidylglycerol (ditetradec-7-enoyl, n-C14:1) [cytosol] → ADP(3-) [cytosol] + hydron [cytosol] + Phosphatidylglycerol (ditetradec-7-enoyl, n-C14:1) [periplasm] + hydrogenphosphate [cytosol] | several | - | DOCAPOMN_03580 | -
__Ecoli_panGEMs__PG180abcpp: Phosphatidylglycerol transport via ABC system (n-C18:0, periplasm) | ATP(4-) [cytosol] + water [cytosol] + Phosphatidylglycerol (dioctadecanoyl, n-C18:0) [cytosol] → ADP(3-) [cytosol] + hydron [cytosol] + Phosphatidylglycerol (dioctadecanoyl, n-C18:0) [periplasm] + hydrogenphosphate [cytosol] | several | - | DOCAPOMN_03580 | -
__Ecoli_panGEMs__PG181abcpp: Phosphatidylglycerol transport via ABC system (n-C18:1, periplasm) | ATP(4-) [cytosol] + water [cytosol] + Phosphatidylglycerol (dioctadec-11-enoyl, n-C18:1) [cytosol] → ADP(3-) [cytosol] + hydron [cytosol] + Phosphatidylglycerol (dioctadec-11-enoyl, n-C18:1) [periplasm] + hydrogenphosphate [cytosol] | several | - | DOCAPOMN_03580 | -
__Ecoli_panGEMs__PGP141abcpp: Phosphatidylglycerophosphate transport via ABC system (n-C14:1, periplasm) | ATP(4-) [cytosol] + water [cytosol] + Phosphatidylglycerophosphate (ditetradec-7-enoyl, n-C14:1) [cytosol] → ADP(3-) [cytosol] + hydron [cytosol] + Phosphatidylglycerophosphate (ditetradec-7-enoyl, n-C14:1) [periplasm] + hydrogenphosphate [cytosol] | several | - | DOCAPOMN_03580 | -
__Ecoli_panGEMs__PGP160abcpp: Phosphatidylglycerophosphate transport via ABC system (n-C16:0, periplasm) | ATP(4-) [cytosol] + water [cytosol] + Phosphatidylglycerophosphate (dihexadecanoyl, n-C16:0) [cytosol] → ADP(3-) [cytosol] + hydron [cytosol] + Phosphatidylglycerophosphate (dihexadecanoyl, n-C16:0) [periplasm] + hydrogenphosphate [cytosol] | several | - | DOCAPOMN_03580 | -
__Ecoli_panGEMs__PGP180abcpp: Phosphatidylglycerophosphate transport via ABC system (n-C18:0, periplasm) | ATP(4-) [cytosol] + water [cytosol] + Phosphatidylglycerophosphate (dioctadecanoyl, n-C18:0) [cytosol] → ADP(3-) [cytosol] + hydron [cytosol] + Phosphatidylglycerophosphate (dioctadecanoyl, n-C18:0) [periplasm] + hydrogenphosphate [cytosol] | several | - | DOCAPOMN_03580 | -
__Ecoli_panGEMs__PG120abcpp: Phosphatidylglycerol transport via ABC system (n-C12:0, periplasm) | ATP(4-) [cytosol] + water [cytosol] + Phosphatidylglycerol (didodecanoyl, n-C12:0) [cytosol] → ADP(3-) [cytosol] + hydron [cytosol] + Phosphatidylglycerol (didodecanoyl, n-C12:0) [periplasm] + hydrogenphosphate [cytosol] | several | - | DOCAPOMN_03580 | -
__Ecoli_panGEMs__PE140abcpp: Phosphatidylethanolamine transport via ABC system (n-C14:0, periplasm) | ATP(4-) [cytosol] + water [cytosol] + Phosphatidylethanolamine (ditetradecanoyl, n-C14:0) [cytosol] → ADP(3-) [cytosol] + hydron [cytosol] + Phosphatidylethanolamine (ditetradecanoyl, n-C14:0) [periplasm] + hydrogenphosphate [cytosol] | several | - | DOCAPOMN_03580 | -
__Ecoli_panGEMs__2AGPE141tipp: 2-Acyl-sn-glycero-3-phosphoethanolamine (n-C14:1) transporter via facilitated diffusion (periplasm) | 2-Acyl-sn-glycero-3-phosphoethanolamine (n-C14:1) [periplasm] → 2-Acyl-sn-glycero-3-phosphoethanolamine (n-C14:1) [cytosol] | several | - | DOCAPOMN_00998 | -
__Ecoli_panGEMs__2AGPE161tipp: 2-Acyl-sn-glycero-3-phosphoethanolamine (n-C16:1) transporter via facilitated diffusion (periplasm) | 2-Acyl-sn-glycero-3-phosphoethanolamine (n-C16:1) [periplasm] → 2-Acyl-sn-glycero-3-phosphoethanolamine (n-C16:1) [cytosol] | several | - | DOCAPOMN_00998 | -
__Ecoli_panGEMs__2AGPA161tipp: 2-Acyl-sn-glycero-3-phosphatidate (n-C16:1) transporter via facilitated diffusion (periplasm) | 2-hexadec-9-enoyl-sn-glycerol 3-phosphate [periplasm] → 2-hexadec-9-enoyl-sn-glycerol 3-phosphate [cytosol] | several | - | DOCAPOMN_00998 | -
__Ecoli_panGEMs__2AGPA181tipp: 2-Acyl-sn-glycero-3-phosphatidate (n-C18:1) transporter via facilitated diffusion (periplasm) | 2-octadec-11-enoyl-sn-glycerol 3-phosphate [periplasm] → 2-octadec-11-enoyl-sn-glycerol 3-phosphate [cytosol] | several | - | DOCAPOMN_00998 | -
__Ecoli_panGEMs__2AGPG120tipp: 2-Acyl-sn-glycero-3-phosphoglycerol (n-C12:0) transporter via facilitated diffusion (periplasm) | 2-Acyl-sn-glycero-3-phosphoglycerol (n-C12:0) [periplasm] → 2-Acyl-sn-glycero-3-phosphoglycerol (n-C12:0) [cytosol] | several | - | DOCAPOMN_00998 | -
__Ecoli_panGEMs__PA141abcpp: Phosphatidate transport via ABC system (n-C14:1, periplasm) | ATP(4-) [cytosol] + water [cytosol] + 1,2-ditetradec-7-enoyl-sn-glycerol 3-phosphate [cytosol] → ADP(3-) [cytosol] + hydron [cytosol] + 1,2-ditetradec-7-enoyl-sn-glycerol 3-phosphate [periplasm] + hydrogenphosphate [cytosol] | several | - | DOCAPOMN_03580 | -
__Ecoli_panGEMs__PA161abcpp: Phosphatidate transport via ABC system (n-C16:1, periplasm) | ATP(4-) [cytosol] + water [cytosol] + 1,2-dihexadec-9-enoyl-sn-glycerol 3-phosphate [cytosol] → ADP(3-) [cytosol] + hydron [cytosol] + 1,2-dihexadec-9-enoyl-sn-glycerol 3-phosphate [periplasm] + hydrogenphosphate [cytosol] | several | - | DOCAPOMN_03580 | -
__Ecoli_panGEMs__PA180abcpp: Phosphatidate transport via ABC system (n-C18:0, periplasm) | ATP(4-) [cytosol] + water [cytosol] + 1,2-dioctadecanoyl-sn-glycerol 3-phosphate [cytosol] → ADP(3-) [cytosol] + hydron [cytosol] + 1,2-dioctadecanoyl-sn-glycerol 3-phosphate [periplasm] + hydrogenphosphate [cytosol] | several | - | DOCAPOMN_03580 | -
__Ecoli_panGEMs__PE120abcpp: Phosphatidylethanolamine transport via ABC system (n-C12:0, periplasm) | ATP(4-) [cytosol] + water [cytosol] + Phosphatidylethanolamine (didodecanoyl, n-C12:0) [cytosol] → ADP(3-) [cytosol] + hydron [cytosol] + Phosphatidylethanolamine (didodecanoyl, n-C12:0) [periplasm] + hydrogenphosphate [cytosol] | several | - | DOCAPOMN_03580 | -
__Ecoli_panGEMs__DSBAO1: DsbA protein reoxidation reaction (aerobic) | Periplasmic protein disulfide isomerase I (reduced) [periplasm] + ubiquinone-8 [cytosol] → Periplasmic protein disulfide isomerase I (oxidized) [periplasm] + ubiquinol-8 [cytosol] | several | - | DOCAPOMN_03037 and DOCAPOMN_05240 | -
__Ecoli_panGEMs__TDSR1: Thiol:disulfide reductase (DsbC) | Protein disulfide isomerase II (oxidized) [periplasm] + Fused thiol:disulfide interchange protein (reduced) [cytosol] → Protein disulfide isomerase II (reduced) [periplasm] + Fused thiol:disulfide interchange protein (oxidized) [cytosol] | several | - | DOCAPOMN_00921 and DOCAPOMN_04922 | -
__Ecoli_panGEMs__2AGPE181tipp: 2-Acyl-sn-glycero-3-phosphoethanolamine (n-C18:1) transporter via facilitated diffusion (periplasm) | 2-Acyl-sn-glycero-3-phosphoethanolamine (n-C18:1) [periplasm] → 2-Acyl-sn-glycero-3-phosphoethanolamine (n-C18:1) [cytosol] | several | - | DOCAPOMN_00998 | -
__Ecoli_panGEMs__2AGPA140tipp: 2-Acyl-sn-glycero-3-phosphatidate (n-C14:0) transporter via facilitated diffusion (periplasm) | 2-tetradecanoyl-sn-glycerol 3-phosphate [periplasm] → 2-tetradecanoyl-sn-glycerol 3-phosphate [cytosol] | several | - | DOCAPOMN_00998 | -
__Ecoli_panGEMs__2AGPA160tipp: 2-Acyl-sn-glycero-3-phosphatidate (n-C16:0) transporter via facilitated diffusion (periplasm) | 2-hexadecanoyl-sn-glycerol 3-phosphate [periplasm] → 2-hexadecanoyl-sn-glycerol 3-phosphate [cytosol] | several | - | DOCAPOMN_00998 | -
__Ecoli_panGEMs__2AGPA180tipp: 2-Acyl-sn-glycero-3-phosphatidate (n-C18:0) transporter via facilitated diffusion (periplasm) | 2-octadecanoyl-sn-glycerol 3-phosphate [periplasm] → 2-octadecanoyl-sn-glycerol 3-phosphate [cytosol] | several | - | DOCAPOMN_00998 | -
__Ecoli_panGEMs__2AGPA141tipp: 2-Acyl-sn-glycero-3-phosphatidate (n-C14:1) transporter via facilitated diffusion (periplasm) | 2-tetradec-7-enoyl-sn-glycerol 3-phosphate [periplasm] → 2-tetradec-7-enoyl-sn-glycerol 3-phosphate [cytosol] | several | - | DOCAPOMN_00998 | -
__Ecoli_panGEMs__PE181abcpp: Phosphatidylethanolamine transport via ABC system (n-C18:1, periplasm) | ATP(4-) [cytosol] + water [cytosol] + Phosphatidylethanolamine (dioctadec-11-enoyl, n-C18:1) [cytosol] → ADP(3-) [cytosol] + hydron [cytosol] + Phosphatidylethanolamine (dioctadec-11-enoyl, n-C18:1) [periplasm] + hydrogenphosphate [cytosol] | several | - | DOCAPOMN_03580 | -
__Ecoli_panGEMs__TDSR2: Thiol:disulfide reductase (DsbG) | Fused thiol:disulfide interchange protein (reduced) [cytosol] + Periplasmic disulfide isomerase/thiol-disulphide oxidase (oxidized) [periplasm] → Fused thiol:disulfide interchange protein (oxidized) [cytosol] + Periplasmic disulfide isomerase/thiol-disulphide oxidase (reduced) [periplasm] | several | - | DOCAPOMN_03943 and DOCAPOMN_04922 | -
__Ecoli_panGEMs__ACOLIPAabctex: Arabinose modified core oligosaccharide lipid A transport via ABC system (periplasm to extracellular) | 4-Amino-4-deoxy-L-arabinose modified core oligosaccharide lipid A [periplasm] + ATP(4-) [cytosol] + water [cytosol] → 4-Amino-4-deoxy-L-arabinose modified core oligosaccharide lipid A [extracellular space] + ADP(3-) [cytosol] + hydron [cytosol] + hydrogenphosphate [cytosol] | several | - | DOCAPOMN_04800 and DOCAPOMN_04801 and DOCAPOMN_00616 and DOCAPOMN_00614 and DOCAPOMN_00615 and DOCAPOMN_04614 and DOCAPOMN_03907 | -
__Ecoli_panGEMs__ECA4COLIPAabctex: Enterobacterial common antigen (x4) core oligosaccharide lipid A transport via ABC system (periplasm to extracellular) | ATP(4-) [cytosol] + (enterobacterial common antigen)x4 core oligosaccharide lipid A [periplasm] + water [cytosol] → ADP(3-) [cytosol] + (enterobacterial common antigen)x4 core oligosaccharide lipid A [extracellular space] + hydron [cytosol] + hydrogenphosphate [cytosol] | several | - | DOCAPOMN_04800 and DOCAPOMN_04801 and DOCAPOMN_00616 and DOCAPOMN_00614 and DOCAPOMN_00615 and DOCAPOMN_04614 and DOCAPOMN_03907 | -
__Ecoli_panGEMs__COLIPAPabctex: Core oligosaccharide lipid A diphosphate transport via ABC system (periplasm to extracellular) | ATP(4-) [cytosol] + Core oligosaccharide lipid A diphosphate [periplasm] + water [cytosol] → ADP(3-) [cytosol] + Core oligosaccharide lipid A diphosphate [extracellular space] + hydron [cytosol] + hydrogenphosphate [cytosol] | several | - | DOCAPOMN_04800 and DOCAPOMN_04801 and DOCAPOMN_00616 and DOCAPOMN_00614 and DOCAPOMN_00615 and DOCAPOMN_04614 and DOCAPOMN_03907 | -
__Ecoli_panGEMs__DHBSZ3FEabcpp: 23dhbsz3 Fe III transport via ABC system periplasm | ATP(4-) [cytosol] + 2-3-dihydroxybenzoylserine trimer-Fe-III [periplasm] + water [cytosol] → ADP(3-) [cytosol] + 2-3-dihydroxybenzoylserine trimer-Fe-III [cytosol] + hydron [cytosol] + hydrogenphosphate [cytosol] | several | - | DOCAPOMN_03960 and DOCAPOMN_03959 and DOCAPOMN_03958 and DOCAPOMN_03956 | -
__Ecoli_panGEMs__FADt: FAD transporter, periplasm | Flavin adenine dinucleotide oxidized [cytosol] → Flavin adenine dinucleotide oxidized [periplasm] | several | - | DOCAPOMN_02010 | -
__Ecoli_panGEMs__PUACGAMtr: Transport of poly-?-1,6-N-acetyl-D-glucosamine (poly-?-1,6-N-acetyl-D-glucosamine synthase) | Poly-?-1,6-N-acetyl-D-glucosamine [cytosol] → Poly-?-1,6-N-acetyl-D-glucosamine [periplasm] | several | - | DOCAPOMN_03408 and DOCAPOMN_03407 | -
__Ecoli_panGEMs__FADtex: FAD transport, outer membrane | Flavin adenine dinucleotide oxidized [periplasm] ⇌ Flavin adenine dinucleotide oxidized [extracellular space] | several | - | DOCAPOMN_04353 or DOCAPOMN_01613 or DOCAPOMN_02807 or DOCAPOMN_03565 | -
__Ecoli_panGEMs__METGLCURtex: 1-O-methyl-Beta-D-glucuronate via diffusion (extracellular) | 1-O-methyl-Beta-D-glucuronate [extracellular space] ⇌ 1-O-methyl-Beta-D-glucuronate [periplasm] | several | - | DOCAPOMN_02807 or DOCAPOMN_04353 or DOCAPOMN_01613 or DOCAPOMN_03565 | -
__Ecoli_panGEMs__FMNt: FMN transporter, periplasm | FMN [cytosol] → FMN [periplasm] | several | - | DOCAPOMN_02010 | -
__Ecoli_panGEMs__FMNtex: FMN transport, outer membrane | FMN [periplasm] ⇌ FMN [extracellular space] | several | - | DOCAPOMN_03565 or DOCAPOMN_04353 or DOCAPOMN_01613 or DOCAPOMN_02807 | -
MN2tpp:2: manganese transport in via permease (no H+) | manganese(2+) [cytosol] → manganese(2+) [periplasm] | several | - | DOCAPOMN_02257 | -
__Ecoli_panGEMs__O16A4COLIPAabctex: O16 antigen (x4) core oligosaccharide lipid A transport via ABC system (periplasm to extracellular) | ATP(4-) [cytosol] + water [cytosol] + (O16 antigen)x4 core oligosaccharide lipid A [periplasm] → ADP(3-) [cytosol] + hydron [cytosol] + (O16 antigen)x4 core oligosaccharide lipid A [extracellular space] + hydrogenphosphate [cytosol] | several | - | DOCAPOMN_04800 and DOCAPOMN_04801 and DOCAPOMN_00616 and DOCAPOMN_00614 and DOCAPOMN_00615 and DOCAPOMN_04614 and DOCAPOMN_03907 | -
__Ecoli_panGEMs__ENLIPAabctex: Phosphoethanolamine lipid A transport via ABC system (periplasm to extracellular) | ATP(4-) [cytosol] + Phosphoethanolamine KDO(2)-lipid (A) [periplasm] + water [cytosol] → ADP(3-) [cytosol] + Phosphoethanolamine KDO(2)-lipid (A) [extracellular space] + hydron [cytosol] + hydrogenphosphate [cytosol] | several | - | DOCAPOMN_04800 and DOCAPOMN_04801 and DOCAPOMN_00616 and DOCAPOMN_00614 and DOCAPOMN_00615 and DOCAPOMN_04614 and DOCAPOMN_03907 | -
__Ecoli_panGEMs__O16AUNDtpp: O16 antigen (flippase, cytoplasm to periplasm) | O16 antigen undecaprenyl diphosphate [cytosol] → O16 antigen undecaprenyl diphosphate [periplasm] | several | - | GAP | -
__Ecoli_panGEMs__ENLIPIDAt2ex: Phosphoethanolamine lipid IVa transport via vector periplasm to extracellular | 1' Phosphoethanolamin lipidIVa [periplasm] → Periplasmic lipid A binding protein [periplasm] + 1' Phosphoethanolamin lipidIVa [extracellular space] | several | - | DOCAPOMN_02790 | -